One subsystem of GintestinalisAssemblageADH (maureencarey/paradigm), a genome-scale metabolic model of an organism or community that the file does not name: 9 reactions and 7 genes.
The model file names no subsystems; reactions are grouped by the subsystem or pathway that their identifiers have in BiGG, VMH, KEGG or MetaCyc, so a group may be only a fragment of its pathway.

1. Ribose-5-phosphate isomerase, EC 5.3.1.6
   Alpha-D-Ribose 5-phosphate => D-Ribulose 5-phosphate  (cytosol)
   Genes: DHA2_27614-t26_1-p1

2. Ribulose 5-phosphate 3-epimerase, EC 5.1.3.1
   D-Ribulose 5-phosphate => D-Xylulose 5-phosphate  (cytosol)
   Genes: DHA2_10324-t26_1-p1

3. Transketolase, EC 2.2.1.1
   Alpha-D-Ribose 5-phosphate + D-Xylulose 5-phosphate => Glyceraldehyde 3-phosphate + Sedoheptulose 7-phosphate  (cytosol)
   Genes: DHA2_9704-t26_1-p1

4. Transketolase, EC 2.2.1.1
   D-Erythrose 4-phosphate + D-Xylulose 5-phosphate => D-Fructose 6-phosphate + Glyceraldehyde 3-phosphate  (cytosol)
   Genes: DHA2_9704-t26_1-p1

5. Sedoheptulose 1,7-bisphosphate D-glyceraldehyde-3-phosphate-lyase, EC 4.1.2.13
   Sedoheptulose 1,7-bisphosphate => Dihydroxyacetone phosphate + D-Erythrose 4-phosphate  (cytosol)
   Genes: DHA2_11043-t26_1-p1

6. Glucose 6-phosphate dehydrogenase, EC 1.1.1.49, 1.1.1.363
   D-Glucose 6-phosphate + NADP+ => 6-phospho-D-glucono-1,5-lactone + H+ + NADPH  (cytosol)
   Genes: DHA2_8682-t26_1-p1

7. Phosphogluconate dehydrogenase, EC 1.1.1.44, 1.1.1.351
   6-Phospho-D-gluconate + NADP+ => CO2 + NADPH + D-Ribulose 5-phosphate  (cytosol)
   Genes: DHA2_14759-t26_1-p1

8. Glucose 6 phosphate isomerase, EC 5.1.3.15, 5.3.1.9
   D-Glucose 6-phosphate => Beta D glucose 6 phosphate  (cytosol)
   Genes: DHA2_9115-t26_1-p1

9. Beta-D-Glucose-6-phosphate NADP+ 1-oxoreductase, EC 1.1.1.49, 1.1.1.363
   Beta D glucose 6 phosphate + NADP+ => 6-phospho-D-glucono-1,5-lactone + H+ + NADPH  (cytosol)
   Genes: DHA2_8682-t26_1-p1

Subsystem: Pentose phosphate pathway